output_pathwaytools_IAI1 (PaulineGHG/aucomana): thiamine salvage II
Organism: an organism or community that the file does not name
3 reactions and 3 genes.

1. hydoxyethylthiazole kinase
   ATP + 5-(2-hydroxyethyl)-4-methylthiazole → H+ + ADP + 4-methyl-5-(2-phosphooxyethyl)thiazole  (cytosol)
   Genes: ECIAI1_2178

2. thiamin phosphate synthase (thiamin phosphate pyrophosphorylase)
   4-methyl-5-(2-phosphooxyethyl)thiazole + 4-amino-2-methyl-5-(diphosphooxymethyl)pyrimidine + H+ → thiamine phosphate + diphosphate  (cytosol)
   Genes: ECIAI1_4208

3. thiamin-monophosphate kinase
   thiamine phosphate + ATP → thiamine diphosphate + ADP  (cytosol)
   Genes: ECIAI1_0417